Pentose Phosphate Pathway in an organism or community that the file does not name
Subsystem of 136 (SBRG/bigg_models), a genome-scale metabolic model of an organism or community that the file does not name. It holds 12 reactions and 13 genes.

- NADP+ + D-Glucose 6-phosphate <=> 6-phospho-D-glucono-1,5-lactone + NADPH + H+ in the cytosol. Glucose 6-phosphate dehydrogenase (EC 1.1.1.363, 1.1.1.49), encoded by ECIAI39_1198.
- 6-phospho-D-glucono-1,5-lactone + H2O => 6-Phospho-D-gluconate + H+ in the cytosol. 6-phosphogluconolactonase (EC 3.1.1.31), encoded by ECIAI39_0735.
- 6-Phospho-D-gluconate => H2O + 2-Dehydro-3-deoxy-D-gluconate 6-phosphate in the cytosol. 6-phosphogluconate dehydratase (EC 4.2.1.12), encoded by ECIAI39_1199.
- 2-Dehydro-3-deoxy-D-gluconate 6-phosphate => Pyruvate + Glyceraldehyde 3-phosphate in the cytosol. 2-dehydro-3-deoxy-phosphogluconate aldolase (EC 4.1.2.14, 4.1.2.55), encoded by ECIAI39_1200.
- Glyceraldehyde 3-phosphate + Sedoheptulose 7-phosphate <=> D-Fructose 6-phosphate + D-Erythrose 4-phosphate in the cytosol. Transaldolase (EC 2.2.1.2), encoded by ECIAI39_2601 or ECIAI39_0008.
- Sedoheptulose 1,7-bisphosphate <=> Dihydroxyacetone phosphate + D-Erythrose 4-phosphate in the cytosol. Sedoheptulose 1,7-bisphosphate D-glyceraldehyde-3-phosphate-lyase (EC 4.1.2, 4.1.2.13), encoded by ECIAI39_3339.
- D-Erythrose 4-phosphate + D-Xylulose 5-phosphate <=> D-Fructose 6-phosphate + Glyceraldehyde 3-phosphate in the cytosol. Transketolase (EC 2.2.1.1), encoded by ECIAI39_2602 or ECIAI39_2602.
- alpha-D-Ribose 5-phosphate + D-Xylulose 5-phosphate <=> Glyceraldehyde 3-phosphate + Sedoheptulose 7-phosphate in the cytosol. Transketolase (EC 2.2.1.1), encoded by ECIAI39_2602 or ECIAI39_2602.
- Sedoheptulose 7-phosphate + ATP => ADP + Sedoheptulose 1,7-bisphosphate + H+ in the cytosol. Phosphofructokinase (s7p) (EC 2.7.1, 2.7.1.11), encoded by ECIAI39_3080.
- NADP+ + 6-Phospho-D-gluconate => NADPH + D-Ribulose 5-phosphate + CO2 in the cytosol. Phosphogluconate dehydrogenase (EC 1.1.1.351, 1.1.1.44), encoded by ECIAI39_0989.
- D-Ribulose 5-phosphate <=> D-Xylulose 5-phosphate in the cytosol. Ribulose 5-phosphate 3-epimerase (EC 5.1.3.1), encoded by ECIAI39_3864.
- alpha-D-Ribose 5-phosphate <=> D-Ribulose 5-phosphate in the cytosol. Ribose-5-phosphate isomerase (EC 5.3.1.6), encoded by ECIAI39_3329 or ECIAI39_4514.